blankName (saracardoso/Metabolic_Models): Transport reactions (part 18 of 21)
Organism: Homo sapiens
4034 reactions and 586 genes.

3367. Transport of 3Beta-Hydroxyandrost-5-En-17-One
   ATP [cytosol] + dehydroepiandrosterone [cytosol] + H2O [cytosol] -> ADP [cytosol] + H+ [cytosol] + Pi [cytosol] + dehydroepiandrosterone [extracellular]
   Evidence: PMID 15448171

3368. Transport of 16Alpha-Hydroxydehydroepiandrosterone, Endoplasmatic Reticulum
   16alpha-hydroxydehydroepiandrosterone [endoplasmic reticulum] + ATP [cytosol] + H2O [cytosol] -> ADP [cytosol] + H+ [cytosol] + Pi [cytosol] + 16alpha-hydroxydehydroepiandrosterone [cytosol]
   Evidence: PMID 15290871 Closed in the default model.

3369. Transport of 16Alpha-Hydroxydehydroepiandrosterone, Extracellular
   ATP [cytosol] + H2O [cytosol] + 16alpha-hydroxydehydroepiandrosterone [cytosol] -> ADP [cytosol] + H+ [cytosol] + Pi [cytosol] + 16alpha-hydroxydehydroepiandrosterone [extracellular]
   Genes: ABCB1
   Evidence: PMID 15290871 Closed in the default model.

3370. Transport of 5Alpha-Androstane-3, 17-Dione, Endoplasmatic Reticulum
   5alpha-androstane-3,17-dione [endoplasmic reticulum] + ATP [cytosol] + H2O [cytosol] -> 5alpha-androstane-3,17-dione [cytosol] + ADP [cytosol] + H+ [cytosol] + Pi [cytosol]
   Evidence: PMID 15290871 Closed in the default model.

3371. Transport of 5Alpha-Androstane-3, 17-Dione, Extracellular
   5alpha-androstane-3,17-dione [cytosol] + ATP [cytosol] + H2O [cytosol] -> ADP [cytosol] + H+ [cytosol] + Pi [cytosol] + 5alpha-androstane-3,17-dione [extracellular]
   Genes: ABCB1
   Evidence: PMID 15290871

3372. Transport of Estrone, Extracellular
   ATP [cytosol] + estrone [cytosol] + H2O [cytosol] -> ADP [cytosol] + H+ [cytosol] + Pi [cytosol] + estrone [extracellular]
   Evidence: PMID 15290871, 11105986

3373. Transport of 2-Hydroxyestrone, Extracellular
   2-hydroxyestrone [cytosol] + ATP [cytosol] + H2O [cytosol] -> ADP [cytosol] + H+ [cytosol] + Pi [cytosol] + 2-hydroxyestrone [extracellular]
   Evidence: PMID 15290871, 11105986

3374. Transport of Cholesterol-Ester-Palm, Endoplasmatic Reticulum, within Lipoproteins
   cholesterol-ester-palm [endoplasmic reticulum] -> cholesterol-ester-palm [cytosol]
   Evidence: PMID 10998465 Closed in the default model.

3375. Transport of Cholesterol-Ester-Palm, Extracellular Space, within Lipoproteins
   cholesterol-ester-palm [cytosol] -> cholesterol-ester-palm [extracellular]
   Evidence: PMID 10998465 Closed in the default model.

3376. Transport of (24S)-24-Hydroxycholesterol, Endoplasmatic Reticulum, within Lipoproteins
   24-hydroxycholesterol [endoplasmic reticulum] -> 24-hydroxycholesterol [cytosol]
   Evidence: PMID 10998465 Closed in the default model.

3377. Transport of (24S)-24-Hydroxycholesterol, Extracellular Space, within Lipoproteins
   24-hydroxycholesterol [cytosol] -> 24-hydroxycholesterol [extracellular]
   Evidence: PMID 10998465

3378. Transport of 25-Hydroxycholesterol, Endoplasmatic Reticulum, within Lipoproteins
   25-hydroxycholesterol [endoplasmic reticulum] -> 25-hydroxycholesterol [cytosol]
   Evidence: PMID 10998465

3379. Transport of 25-Hydroxycholesterol, Extracellular Space, within Lipoproteins
   25-hydroxycholesterol [cytosol] -> 25-hydroxycholesterol [extracellular]
   Evidence: PMID 10998465

3380. Transport of Desmosterol, Endoplasmatic Reticulum, within Lipoproteins
   desmosterol [endoplasmic reticulum] -> desmosterol [cytosol]
   Evidence: PMID 10998465

3381. Transport of Desmosterol, Extracellular Space, within Lipoproteins
   desmosterol [cytosol] -> desmosterol [extracellular]
   Evidence: PMID 10998465

3382. Transport of 3-Iodo-L-Tyrosine
   3-iodo-L-tyrosine [cytosol] + Na+ [extracellular] <-> Na+ [cytosol] + 3-iodo-L-tyrosine [extracellular]

3383. Transport of 3, 5-Diiodo-L-Tyrosine
   3,5-diiodo-L-tyrosine [cytosol] + Na+ [extracellular] <-> Na+ [cytosol] + 3,5-diiodo-L-tyrosine [extracellular]

3384. Transport of 13-Cis-Retinoate
   13-cis-retinoate [cytosol] <-> 13-cis-retinoate [extracellular]

3385. Transport of 9-Cis-Retinoate
   9-cis-retinoate [cytosol] <-> 9-cis-retinoate [extracellular]

3386. 2, 5-Dihydroxybenzoate Diffusion, Cytosol
   2,5-dihydroxybenzoate [cytosol] <-> 2,5-dihydroxybenzoate [extracellular]

3387. Formyl-N-Acetyl-5-Methoxykynurenamine Diffusion, Cytosol
   formyl-N-acetyl-5-methoxykynurenamine [cytosol] <-> formyl-N-acetyl-5-methoxykynurenamine [extracellular]

3388. Peroxynitrite Diffusion, Cytosol
   peroxynitrite [cytosol] <-> peroxynitrite [extracellular]
   Evidence: PMID 19267456

3389. Transport of HomocysteineThiolactone
   homocysteine-thiolactone [cytosol] <-> homocysteine-thiolactone [extracellular]
   Evidence: PMID 22406444

3390. Transport (ATP-Dependent) into Extracellular Space
   ATP [cytosol] + gamma-glutamyl-cysteine [cytosol] + H2O [cytosol] -> ADP [cytosol] + H+ [cytosol] + Pi [cytosol] + gamma-glutamyl-cysteine [extracellular]
   Evidence: PMID 12897433

3391. Melatonin Diffusion, Cytosol
   melatonin [cytosol] -> melatonin [extracellular]
   Evidence: PMID 15649735

3392. 6-Hydroxymelatonin Diffusion, Cytosol
   6-hydroxymelatonin [cytosol] -> 6-hydroxymelatonin [extracellular]

3393. Assumed Passive Diffusion into Extracellular Space
   picolinic acid [cytosol] <-> picolinic acid [extracellular]

3394. Assumed Passive Diffusion into Extracellular Space
   uroporphyrin I [cytosol] <-> uroporphyrin I [extracellular]

3395. Assumed Passive Diffusion into Extracellular Space
   porphobilinogen [cytosol] <-> porphobilinogen [extracellular]

3396. Assumed Passive Diffusion into Extracellular Space
   propane-1,2-diol [cytosol] <-> propane-1,2-diol [extracellular]

3397. Assumed Passive Diffusion into Extracellular Space
   S-adenosylmethioninamine [cytosol] -> S-adenosylmethioninamine [extracellular]
   Evidence: PMID 12031851 Closed in the default model.

3398. Assumed Passive Diffusion into Extracellular Space
   L-xylulose [cytosol] <-> L-xylulose [extracellular]

3399. Assumed Passive Diffusion into Extracellular Space
   D-xylulose [cytosol] <-> D-xylulose [extracellular]

3400. Assumed Passive Diffusion into Extracellular Space
   D-gluconic acid [cytosol] <-> D-gluconic acid [extracellular]

3401. Assumed Passive Diffusion into Extracellular Space
   malonic-dialdehyde [cytosol] <-> malonic-dialdehyde [extracellular]
   Evidence: PMID 7132582

3402. Assumed Passive Diffusion into Extracellular Space
   imidazole-4-acetate [extracellular] <-> imidazole-4-acetate [cytosol]

3403. Passive Diffusion into Extracellular Space
   sphinganine [extracellular] <-> sphinganine [cytosol]
   Evidence: PMID 16009329, 25133174

3404. MAR08737
   sphinganine [cytosol] -> sphinganine [endoplasmic reticulum] Closed in the default model.

3405. Assumed Passive Diffusion into Extracellular Space
   2-arachidonoylglycerol [cytosol] <-> 2-arachidonoylglycerol [extracellular]
   Evidence: PMID 16808043, 25817877

3406. Transport (ATP-Dependent) into Extracellular Space
   12,13-hydroxyoctadec-9(z)-enoate [cytosol] + ATP [cytosol] + H2O [cytosol] -> ADP [cytosol] + H+ [cytosol] + Pi [cytosol] + 12,13-hydroxyoctadec-9(z)-enoate [extracellular]
   Evidence: PMID 9831619, 5555776, 23104810

3407. Transport (ATP-Dependent) into Extracellular Space
   9,10-hydroxyoctadec-12(Z)-enoate [cytosol] + ATP [cytosol] + H2O [cytosol] -> ADP [cytosol] + H+ [cytosol] + Pi [cytosol] + 9,10-hydroxyoctadec-12(Z)-enoate [extracellular]
   Evidence: PMID 9831619, 5555776, 23104810

3408. Transport to Extracellular Space
   fructose-1,6-bisphosphate [cytosol] <-> fructose-1,6-bisphosphate [extracellular]

3409. Transport of Cocaine
   cocaine [extracellular] <-> cocaine [cytosol]

3410. Transport of Cocaine, Endoplasmic Reticulum
   cocaine [cytosol] -> cocaine [endoplasmic reticulum] Closed in the default model.

3411. Transport of 5-Amino-2-Oxopentanoic Acid, Peroxisome
   5-amino-2-oxopentanoic acid [peroxisome] <-> 5-amino-2-oxopentanoic acid [cytosol]

3412. Transport of 5-Amino-2-Oxopentanoic Acid, Extracellular
   5-amino-2-oxopentanoic acid [cytosol] <-> 5-amino-2-oxopentanoic acid [extracellular]

3413. Transport of Lanosterol, Endoplasmic Reticulum
   lanosterol [endoplasmic reticulum] -> lanosterol [cytosol] Closed in the default model.

3414. Transport of Lanosterol
   lanosterol [cytosol] -> lanosterol [extracellular]
   Evidence: PMID 10998465

3415. Dopamine 4-0-Sulfate Transport (Diffusion)
   Dopamine 4-O-Sulphate [cytosol] -> Dopamine 4-O-Sulphate [extracellular]
   Evidence: PMID 23826355

3416. Dopamine 4-O-Glucuronide Transport, EC 3.6.3.44
   ATP [cytosol] + H2O [cytosol] + Dopamine-4-O-Glucuronide [cytosol] -> ADP [cytosol] + H+ [cytosol] + Pi [cytosol] + Dopamine-4-O-Glucuronide [extracellular]
   Genes: ABCC1

3417. Dopamine 3-O-Glucuronide Transport, EC 3.6.3.44
   ATP [cytosol] + H2O [cytosol] + Dopamine-3-O-Glucuronide [cytosol] -> ADP [cytosol] + H+ [cytosol] + Pi [cytosol] + Dopamine-3-O-Glucuronide [extracellular]
   Genes: ABCC1
   Evidence: PMID 8640791

3418. Transport of 5-S-Glutathionyl-L-Dopa, EC 3.6.3.44
   5-S-glutathionyl-L-dopa [cytosol] + ATP [cytosol] + H2O [cytosol] -> ADP [cytosol] + H+ [cytosol] + Pi [cytosol] + 5-S-glutathionyl-L-dopa [extracellular]
   Genes: RALBP1 or ABCC1
   Evidence: PMID 9164836

3419. Transport of 5-S-Cysteinyldopa
   5-S-cysteinyldopa [cytosol] -> 5-S-cysteinyldopa [extracellular] Closed in the default model.

3420. Transport of 4-S-Glutathionyl-5, 6-Dihydroxyindoline
   ATP [cytosol] + H2O [cytosol] + 4-S-Glutathionyl-5,6-Dihydroxyindoline [cytosol] -> ADP [cytosol] + H+ [cytosol] + Pi [cytosol] + 4-S-Glutathionyl-5,6-Dihydroxyindoline [extracellular] Closed in the default model.

3421. Transport of 5-S-Cysteinyldopamine
   5-S-Cysteinyldopamine [cytosol] -> 5-S-Cysteinyldopamine [extracellular] Closed in the default model.

3422. Transport of 5-S-Glutathionyl-Dopamine, EC 3.6.3.44
   5-S-glutathionyl-dopamine [cytosol] + ATP [cytosol] + H2O [cytosol] -> ADP [cytosol] + H+ [cytosol] + Pi [cytosol] + 5-S-glutathionyl-dopamine [extracellular]
   Genes: RALBP1 or ABCC1

3423. Transport of 6, 7-Dihydroxy-1, 2, 3, 4-Tetrahydroisoquinoline
   6,7-dihydroxy-1,2,3,4-tetrahydroisoquinoline [cytosol] -> 6,7-dihydroxy-1,2,3,4-tetrahydroisoquinoline [extracellular]
   Evidence: PMID 8420138 Closed in the default model.

3424. Transport of 6, 7-Dihydroxy-1, 2, 3, 4-Tetrahydroisoquinoline
   1,2-dehydrosalsolinol [cytosol] -> 1,2-dehydrosalsolinol [extracellular]
   Evidence: PMID 8420138 Closed in the default model.

3425. Ganglioside Ga1 (Asialo Gm1) Endocytosis
   GA1 [extracellular] -> GA1 [lysosome] Closed in the default model.

3426. Lactosylceramide Endocytosis
   Galactosyl Glucosyl Ceramide [extracellular] -> Galactosyl Glucosyl Ceramide [Golgi apparatus] Closed in the default model.

3427. Lactosylceramide Endocytosis
   Galactosyl Glucosyl Ceramide [extracellular] -> Galactosyl Glucosyl Ceramide [lysosome] Closed in the default model.

3428. Ganglioside Gd3 Endocytosis
   GD3 [extracellular] -> GD3 [Golgi apparatus] Closed in the default model.

3429. Ganglioside Gd3 Endocytosis
   GD3 [extracellular] -> GD3 [lysosome] Closed in the default model.

3430. Transport of Gd3, Lysosomal
   GD3 [lysosome] -> GD3 [cytosol] Closed in the default model.

3431. Ganglioside Gm1 Endocytosis
   Ganglioside Gm1 [extracellular] -> Ganglioside Gm1 [lysosome] Closed in the default model.

3432. Ganglioside Gm2 Endocytosis
   GM2 [extracellular] -> GM2 [Golgi apparatus] Closed in the default model.

3433. Ganglioside Gm2 Endocytosis
   GM2 [extracellular] -> GM2 [lysosome]

3434. Omega Hydroxy Testosterone Transport
   19-hydroxytestosterone [cytosol] -> 19-hydroxytestosterone [endoplasmic reticulum] Closed in the default model.

3435. UDPgalactose Transport (Nuclear)
   UDP-galactose [cytosol] -> UDP-galactose [nucleus] Closed in the default model.

3436. UDPgalactose Transport, Endoplasmatic Reticulum
   UDP-galactose [cytosol] -> UDP-galactose [endoplasmic reticulum] Closed in the default model.

3437. Fatty Acid Intracellular Transport, Mitochondrial
   (9Z,12Z,15Z,18Z)-tetracosatetraenoyl-CoA [cytosol] -> (9Z,12Z,15Z,18Z)-tetracosatetraenoyl-CoA [mitochondria] Closed in the default model.

3438. Fatty Acid Intracellular Transport, Mitochondrial
   (6Z,9Z,12Z,15Z,18Z)-tetracosapentaenoyl-CoA [cytosol] -> (6Z,9Z,12Z,15Z,18Z)-tetracosapentaenoyl-CoA [mitochondria] Closed in the default model.

3439. Fatty Acid Intracellular Transport, Mitochondrial
   (9Z,12Z,15Z,18Z,21Z)-tetracosapentaenoyl-CoA [cytosol] -> (9Z,12Z,15Z,18Z,21Z)-tetracosapentaenoyl-CoA [mitochondria] Closed in the default model.

3440. Transport of 3, 4-Dihydroxyphenylethanol via Passive Diffusion
   3,4-Dihydroxyphenylethanol [extracellular] <-> 3,4-Dihydroxyphenylethanol [cytosol]

3441. Galactocerebroside Intracellular Transport
   D-galactosyl-N-acylsphingosine [cytosol] -> D-galactosyl-N-acylsphingosine [endoplasmic reticulum] Closed in the default model.

3442. Galactocerebroside Intracellular Transport
   D-galactosyl-N-acylsphingosine [cytosol] -> D-galactosyl-N-acylsphingosine [nucleus] Closed in the default model.

3443. Ceramide Transport Protei
   ceramide pool [cytosol] -> ceramide pool [nucleus] Closed in the default model.

3444. Transport of Gd1A
   GD1a [Golgi apparatus] -> GD1a [cytosol] Closed in the default model.

3445. ADP/ATP Transporter, Golgi
   ADP [Golgi apparatus] + ATP [cytosol] -> ADP [cytosol] + ATP [Golgi apparatus] Closed in the default model.

3446. Transport of Gd1B
   GD1b [cytosol] -> GD1b [lysosome] Closed in the default model.

3447. Adenosine 3', 5'-Bisphosphate Lysosome Transport
   PAP [lysosome] -> PAP [cytosol] Closed in the default model.

3448. Glucuronidated bile acid excretion (CA-24G)
   ATP [cytosol] + H2O [cytosol] + Cholic acid-24glucuronide, CA-24G [cytosol] -> ADP [cytosol] + H+ [cytosol] + Pi [cytosol] + Cholic acid-24glucuronide, CA-24G [extracellular]
   Genes: ABCC2 or ABCC3 or ABCG2
   Evidence: PMID 10529008, 25210150 Closed in the default model.

3449. Glucuronidated Compound Transport (CA-24G)
   Cholic acid-24glucuronide, CA-24G [cytosol] -> Cholic acid-24glucuronide, CA-24G [endoplasmic reticulum] Closed in the default model.

3450. Glucuronidated bile acid excretion (CDCA-24G)
   ATP [cytosol] + H2O [cytosol] + Chenodeoxycholic acid-24glucuronide, CDCA-24G [cytosol] -> ADP [cytosol] + H+ [cytosol] + Pi [cytosol] + Chenodeoxycholic acid-24glucuronide, CDCA-24G [extracellular]
   Genes: ABCC2 or ABCB11 or ABCC3 or ABCG2
   Evidence: PMID 10529008, 25210150 Closed in the default model.

3451. Glucuronidated Compound Transport (CDCA-24G)
   Chenodeoxycholic acid-24glucuronide, CDCA-24G [cytosol] -> Chenodeoxycholic acid-24glucuronide, CDCA-24G [endoplasmic reticulum] Closed in the default model.

3452. Glucuronidated bile acid excretion (CDCA-3G)
   ATP [cytosol] + H2O [cytosol] + Chenodeoxycholic acid-3glucuronide, CDCA-3G [cytosol] -> ADP [cytosol] + H+ [cytosol] + Pi [cytosol] + Chenodeoxycholic acid-3glucuronide, CDCA-3G [extracellular]
   Genes: ABCC2 or ABCB11 or ABCC3 or ABCG2
   Evidence: PMID 10529008, 25210150 Closed in the default model.

3453. Glucuronidated Compound Transport (CDCA-3G)
   Chenodeoxycholic acid-3glucuronide, CDCA-3G [cytosol] -> Chenodeoxycholic acid-3glucuronide, CDCA-3G [endoplasmic reticulum] Closed in the default model.

3454. Glucuronidated bile acid excretion (DCA-24g)
   ATP [cytosol] + H2O [cytosol] + Deoxycholic acid-24glucuronide, CDA-24G [cytosol] -> ADP [cytosol] + H+ [cytosol] + Pi [cytosol] + Deoxycholic acid-24glucuronide, CDA-24G [extracellular]
   Genes: ABCC2 or ABCB11 or ABCC3 or ABCG2
   Evidence: PMID 10529008, 25210150 Closed in the default model.

3455. Glucuronidated Compound Transport (DCA-24g)
   Deoxycholic acid-24glucuronide, CDA-24G [cytosol] -> Deoxycholic acid-24glucuronide, CDA-24G [endoplasmic reticulum] Closed in the default model.

3456. Glucuronidated bile acid excretion (DCA-3G)
   ATP [cytosol] + H2O [cytosol] + Deoxycholic acid-3glucuronide, CDA-3G [cytosol] -> ADP [cytosol] + H+ [cytosol] + Pi [cytosol] + Deoxycholic acid-3glucuronide, CDA-3G [extracellular]
   Genes: ABCC2 or ABCB11 or ABCC3 or ABCG2
   Evidence: PMID 10529008, 25210150 Closed in the default model.

3457. Glucuronidated Compound Transport (DCA-3G)
   Deoxycholic acid-3glucuronide, CDA-3G [cytosol] -> Deoxycholic acid-3glucuronide, CDA-3G [endoplasmic reticulum] Closed in the default model.

3458. Glucuronidated bile acid excretion (HCA-24G)
   ATP [cytosol] + H2O [cytosol] + Hyocholic acid-24glucuronide, HCA-24G [cytosol] -> ADP [cytosol] + H+ [cytosol] + Pi [cytosol] + Hyocholic acid-24glucuronide, HCA-24G [extracellular]
   Genes: ABCC2 or ABCB11 or ABCC3 or ABCG2
   Evidence: PMID 10529008, 25210150 Closed in the default model.

3459. Glucuronidated Compound Transport (HCA-24G)
   Hyocholic acid-24glucuronide, HCA-24G [cytosol] -> Hyocholic acid-24glucuronide, HCA-24G [endoplasmic reticulum] Closed in the default model.

3460. Glucuronidated bile acid excretion (HCA-6G)
   ATP [cytosol] + H2O [cytosol] + Hyocholic acid-6glucuronide, HCA-6G [cytosol] -> ADP [cytosol] + H+ [cytosol] + Pi [cytosol] + Hyocholic acid-6glucuronide, HCA-6G [extracellular]
   Genes: ABCC2 or ABCB11 or ABCC3 or ABCG2
   Evidence: PMID 10529008, 25210150 Closed in the default model.

3461. Glucuronidated Compound Transport (HCA-6G)
   Hyocholic acid-6glucuronide, HCA-6G [cytosol] -> Hyocholic acid-6glucuronide, HCA-6G [endoplasmic reticulum] Closed in the default model.

3462. Glucuronidated bile acid excretion (HDCA-24G)
   ATP [cytosol] + H2O [cytosol] + Hyodeoxycholic acid-24glucuronide, HDCA-24G [cytosol] -> ADP [cytosol] + H+ [cytosol] + Pi [cytosol] + Hyodeoxycholic acid-24glucuronide, HDCA-24G [extracellular]
   Genes: ABCC2 or ABCB11 or ABCC3 or ABCG2
   Evidence: PMID 10529008, 25210150 Closed in the default model.

3463. Glucuronidated Compound Transport (HDCA-24G)
   Hyodeoxycholic acid-24glucuronide, HDCA-24G [cytosol] -> Hyodeoxycholic acid-24glucuronide, HDCA-24G [endoplasmic reticulum] Closed in the default model.

3464. Glucuronidated bile acid excretion (HDCA-6G)
   ATP [cytosol] + H2O [cytosol] + Hyodeoxycholic acid-6glucuronide, HDCA-6G [cytosol] -> ADP [cytosol] + H+ [cytosol] + Pi [cytosol] + Hyodeoxycholic acid-6glucuronide, HDCA-6G [extracellular]
   Genes: ABCC2 or ABCB11 or ABCC3 or ABCG2
   Evidence: PMID 10529008, 25210150 Closed in the default model.

3465. Glucuronidated Compound Transport (HDCA-6G)
   Hyodeoxycholic acid-6glucuronide, HDCA-6G [cytosol] -> Hyodeoxycholic acid-6glucuronide, HDCA-6G [endoplasmic reticulum] Closed in the default model.

3466. Glucuronidated bile acid excretion (LCA-24G)
   ATP [cytosol] + H2O [cytosol] + Lithocholic acid-24glucuronide, CDCA-24G [cytosol] -> ADP [cytosol] + H+ [cytosol] + Pi [cytosol] + Lithocholic acid-24glucuronide, CDCA-24G [extracellular]
   Genes: ABCC2 or ABCB11 or ABCC3 or ABCG2
   Evidence: PMID 10529008, 25210150 Closed in the default model.

3467. Glucuronidated Compound Transport (LCA-24G)
   Lithocholic acid-24glucuronide, CDCA-24G [cytosol] -> Lithocholic acid-24glucuronide, CDCA-24G [endoplasmic reticulum] Closed in the default model.

3468. Glucuronidated bile acid excretion (LCA-3G)
   ATP [cytosol] + H2O [cytosol] + Lithocholic acid-3glucuronide, CDCA-3G [cytosol] -> ADP [cytosol] + H+ [cytosol] + Pi [cytosol] + Lithocholic acid-3glucuronide, CDCA-3G [extracellular]
   Genes: ABCC2 or ABCB11 or ABCC3 or ABCG2
   Evidence: PMID 10529008, 25210150 Closed in the default model.

3469. Glucuronidated Compound Transport (LCA-3G)
   Lithocholic acid-3glucuronide, CDCA-3G [cytosol] -> Lithocholic acid-3glucuronide, CDCA-3G [endoplasmic reticulum] Closed in the default model.

3470. Bile salt transport (hyodeoxycholic acid)
   hyodeoxycholate [cytosol] -> hyodeoxycholate [endoplasmic reticulum]
   Evidence: PMID 15975683 Closed in the default model.

3471. 1A25HVITD2tm
   1-alpha,25-dihydroxyvitamin D2 [mitochondria] -> 1-alpha,25-dihydroxyvitamin D2 [cytosol] Closed in the default model.

3472. 1A25HVITD2t
   1-alpha,25-dihydroxyvitamin D2 [cytosol] -> 1-alpha,25-dihydroxyvitamin D2 [extracellular] Closed in the default model.

3473. Htmi
   H+ [inner mitochondria] -> H+ [mitochondria]
   Genes: SLC25A14 or UCP1 or SLC25A27 or UCP3 or UCP2 Closed in the default model.

3474. MAR10023
   biomass [cytosol] -> biomass [extracellular]

3475. acyl-CoA pool transport (Cytosol to Peroxisome)
   acyl-CoA pool [cytosol] -> acyl-CoA pool [peroxisome] Closed in the default model.

3476. TAG-chylomicron pool transport (Cytosol to Extracellular)
   TAG-chylomicron pool [cytosol] -> TAG-chylomicron pool [extracellular]

3477. TAG-chylomicron pool transport (Cytosol to Lysosome)
   TAG-chylomicron pool [cytosol] <-> TAG-chylomicron pool [lysosome]

3478. 1,2-diacylglycerol-LD-PC pool transport(Cytosol to Golgi apparatus)
   1,2-diacylglycerol-LD-PC pool [cytosol] -> 1,2-diacylglycerol-LD-PC pool [Golgi apparatus] Closed in the default model.

3479. 1,2-diacylglycerol-LD-PC pool transport(Cytosol to Nucleus)
   1,2-diacylglycerol-LD-PC pool [cytosol] -> 1,2-diacylglycerol-LD-PC pool [nucleus] Closed in the default model.

3480. 1,2-diacylglycerol-LD-PC pool transport(Cytosol to Extracellular)
   1,2-diacylglycerol-LD-PC pool [cytosol] -> 1,2-diacylglycerol-LD-PC pool [extracellular] Closed in the default model.

3481. 1,2-diacylglycerol-LD-PI pool transport(Cytosol to Extracellular)
   1,2-diacylglycerol-LD-PI pool [cytosol] -> 1,2-diacylglycerol-LD-PI pool [nucleus] Closed in the default model.

3482. CDP-diacylglycerol-CL pool transport(Cytosol to Mitochondria)
   CDP-diacylglycerol-CL pool [cytosol] <-> CDP-diacylglycerol-CL pool [mitochondria]

3483. fatty acid-chylomicron pool transport(Cytosol to Extracellular)
   fatty acid-chylomicron pool [cytosol] -> fatty acid-chylomicron pool [extracellular] Closed in the default model.

3484. fatty acid-VLDL pool transport(Cytosol to Extracellular)
   fatty acid-VLDL pool [cytosol] -> fatty acid-VLDL pool [extracellular] Closed in the default model.

3485. phosphatidate-LD-PI pool transport(Cytosol to Mitochondria)
   phosphatidate-LD-PI pool [cytosol] -> phosphatidate-LD-PI pool [mitochondria] Closed in the default model.

3486. phosphatidate-LD-PI pool transport(Cytosol to Endoplasmic reticulum)
   phosphatidate-LD-PI pool [cytosol] -> phosphatidate-LD-PI pool [endoplasmic reticulum] Closed in the default model.

3487. protein transport (Cytosol to Endoplasmic reticulum)
   [protein] [cytosol] <-> [protein] [endoplasmic reticulum]

3488. N-formyl-L-glutamate transport (Cytosol to Extracellular)
   N-formyl-L-glutamate [cytosol] -> N-formyl-L-glutamate [extracellular] Closed in the default model.

3489. MAR10100
   ATP [cytosol] + H2O [cytosol] + taurodehydrocholic acid [cytosol] -> ADP [cytosol] + H+ [cytosol] + Pi [cytosol] + taurodehydrocholic acid [extracellular]
   Genes: ABCB11 or ABCC3
   Evidence: PMID 17404808, 19498215 Closed in the default model.

3490. MAR10101
   ATP [cytosol] + H2O [cytosol] + taurohyocholic acid [cytosol] -> ADP [cytosol] + H+ [cytosol] + Pi [cytosol] + taurohyocholic acid [extracellular]
   Genes: ABCB11 or ABCC3
   Evidence: PMID 17404808, 19498215 Closed in the default model.

3491. MAR10102
   ATP [cytosol] + H2O [cytosol] + glycohyocholic acid [cytosol] -> ADP [cytosol] + H+ [cytosol] + Pi [cytosol] + glycohyocholic acid [extracellular]
   Genes: ABCB11 or ABCC3
   Evidence: PMID 17404808, 19498215 Closed in the default model.

3492. MAR10109
   ATP [cytosol] + H2O [cytosol] + glycodehydrocholic acid [cytosol] -> ADP [cytosol] + H+ [cytosol] + Pi [cytosol] + glycodehydrocholic acid [extracellular]
   Genes: ABCB11 or ABCC3
   Evidence: PMID 17404808, 19498215 Closed in the default model.

3493. MAR10117
   ATP [cytosol] + H2O [cytosol] + tauro-omega-muricholic acid [cytosol] -> ADP [cytosol] + H+ [cytosol] + Pi [cytosol] + tauro-omega-muricholic acid [extracellular]
   Genes: ABCB11 or ABCC3
   Evidence: PMID 17404808, 19498215 Closed in the default model.

3494. MAR10126
   ATP [cytosol] + H2O [cytosol] + glycohyodeoxycholic acid [cytosol] -> ADP [cytosol] + H+ [cytosol] + Pi [cytosol] + glycohyodeoxycholic acid [extracellular]
   Genes: ABCB11 or ABCC3
   Evidence: PMID 17404808, 19498215 Closed in the default model.

3495. MAR00025
   activation-ppara [nucleus] -> activation-ppara [cytosol]
   Genes: ME1 or TRIB3 or SULT2A1 or HMGCS1 or G0S2 or SLC27A1 or GLIPR1 or RGL1 or TNFRSF21 or TIAM2 or PLIN2 or NPAS2 or TXNRD1
   Evidence: PMID 12505311, 14999402, 19710929, 17604218, 16476485, 18288277, 16503871, 10529898, 11330046 Closed in the default model.

3496. MAR00030
   activation-ppara [cytosol] -> activation-ppara [nucleus]
   Genes: PDK4 or ABCB4 or FAS or SREBF1 or SCD or PLTP or SULT2A1 or CBX1 or CPT1A or APOA5 or EHHADH or ACADM or APOA1 or SLC27A1 or HMGCS2 or FADS2 or CD36 or MTTP or PLIN2 or FADS1 or ACSL1 or UGT2B4 or CPT2 or APOA2 or ACOX1 or FABP1 or ABCA1 or PLIN1 or PEX11A or SLC27A4 or GPD1 or ANGPTL4 or FASN or LPL or CIDEA or PNPLA2 or DGAT1 or PDIA2 or CYP4A11 or ACACA
   Evidence: PMID 12505311, 14999402, 19710929, 17604218, 16476485, 18288277, 16503871, 10529898, 11330046 Closed in the default model.

3497. MAR01592
   7alpha,12alpha-dihydroxycholest-4-en-3-one [endoplasmic reticulum] + ATP [endoplasmic reticulum] + H2O [endoplasmic reticulum] -> 7alpha,12alpha-dihydroxycholest-4-en-3-one [cytosol] + ADP [endoplasmic reticulum] + H+ [endoplasmic reticulum] + Pi [endoplasmic reticulum]
   Evidence: PMID 12543708 Closed in the default model.

3498. MAR01593
   7alpha,12alpha-dihydroxycholest-4-en-3-one [cytosol] -> 7alpha,12alpha-dihydroxycholest-4-en-3-one [endoplasmic reticulum]
   Evidence: PMID 12543708 Closed in the default model.

3499. Transport of 7Alpha, 12Alpha-Dihydroxycholest-4-En-3-One, Active Transport
   7alpha,12alpha-dihydroxycholest-4-en-3-one [cytosol] + ATP [cytosol] + H2O [cytosol] -> ADP [cytosol] + H+ [cytosol] + Pi [cytosol] + 7alpha,12alpha-dihydroxycholest-4-en-3-one [extracellular]
   Genes: ABCB11 or ABCC3 or ABCC11
   Evidence: PMID 19498215 Closed in the default model.

3500. MAR09581
   guanidine [cytosol] -> guanidine [extracellular]
   Genes: SLC22A3 or SLC22A1 Closed in the default model.

3501. MAR09582
   guanidine [extracellular] + H+ [extracellular] -> guanidine [cytosol] + H+ [cytosol]
   Genes: SLC47A1 or SLC47A2 Closed in the default model.

3502. MAR09583
   metformin [cytosol] -> metformin [extracellular]
   Genes: SLC22A2 or SLC22A1 Closed in the default model.

3503. MAR09584
   H+ [extracellular] + metformin [extracellular] -> H+ [cytosol] + metformin [cytosol]
   Genes: SLC47A1 or SLC47A2 Closed in the default model.

3504. MAR00018
   cholesterol [cytosol] <-> cholesterol [extracellular]
   Genes: NPC1L1

3505. MAR00019
   cholesterol-ester pool [extracellular] -> cholesterol-ester pool [lysosome]
   Genes: SCARB1 Closed in the default model.

3506. MAR03597
   cholesterol-ester pool [lysosome] -> cholesterol-ester pool [endoplasmic reticulum]

3507. MAR00020
   cholesterol-ester pool [cytosol] <-> cholesterol-ester pool [endoplasmic reticulum]

3508. MAR00444
   glycerol [cytosol] -> glycerol [extracellular]
   Genes: AQP7 or AQP3 or AQP7B
   Evidence: PMID 9124577 Closed in the default model.

3509. Water And Glycerol Transport by Aqp
   glycerol [extracellular] + H2O [extracellular] <-> glycerol [cytosol] + H2O [cytosol]
   Genes: AQP9 or AQP10 or AQP7 or AQP3

3510. MAR00446
   glycerol [cytosol] -> glycerol [mitochondria]
   Evidence: PMID 9124577 Closed in the default model.

3511. MAR00469
   ATP [cytosol] + H2O [cytosol] + PE-LD pool [cytosol] -> ADP [cytosol] + H+ [cytosol] + PE-LD pool [extracellular] + Pi [cytosol]
   Evidence: PMID 12663868, 16622704, 17404808 Closed in the default model.

3512. Phosphatidylethanolamine Flippase, EC 3.6.3.1
   ATP [cytosol] + H2O [cytosol] + PE-LD pool [extracellular] -> ADP [cytosol] + H+ [cytosol] + PE-LD pool [cytosol] + Pi [cytosol]
   Genes: ABCB4 or ATP8A1 or ATP10A
   Evidence: PMID 10198212, 10856717, 11353404 Closed in the default model.

3513. MAR08528
   PE-LD pool [cytosol] <-> PE-LD pool [mitochondria]

3514. MAR00464
   PE-LD pool [cytosol] -> PE-LD pool [endoplasmic reticulum] Closed in the default model.

3515. Phosphatidylethanolamine Flippase, EC 3.6.3.1
   ATP [cytosol] + H2O [cytosol] + PE-LD pool [cytosol] -> ADP [cytosol] + H+ [cytosol] + PE-LD pool [mitochondria] + Pi [cytosol]
   Genes: ATP8A1 or ATP10A
   Evidence: PMID 10198212, 10856717, 11353404 Closed in the default model.

3516. Phosphatidylethanolamine Transport, EC 2.3.1.12
   PE-LD pool [extracellular] <-> PE-LD pool [cytosol]
   Evidence: PMID 11591435, 12814641, 15599942, 1679347, 7487879, 8188243

3517. MAR01910
   ATP [endoplasmic reticulum] + cholesterol [endoplasmic reticulum] + H2O [endoplasmic reticulum] -> ADP [endoplasmic reticulum] + cholesterol [cytosol] + H+ [endoplasmic reticulum] + Pi [endoplasmic reticulum]
   Evidence: PMID 15209530 Closed in the default model.

3518. MAR01911
   ATP [cytosol] + cholesterol [cytosol] + H2O [cytosol] -> ADP [cytosol] + cholesterol [extracellular] + H+ [cytosol] + Pi [cytosol]
   Genes: (ABCG5 and ABCG8) or ABCA1 or ABCG1
   Evidence: PMID 12663868, 16622704, 17404808 Closed in the default model.

3519. MAR01919, EC 2.8.2.2
   cholesterol + PAPS -> cholesterol-sulfate + H+ + PAP  (cytosol)
   Genes: SULT2B1 or SULT1A3

3520. MAR07949
   cholesterol-sulfate [cytosol] -> cholesterol-sulfate [endoplasmic reticulum] Closed in the default model.

3521. Transport of Cholesterol Sulfate, Extracellular Space, within Lipoproteins
   cholesterol-sulfate [cytosol] -> cholesterol-sulfate [extracellular]
   Evidence: PMID 10998465

3522. MAR01915
   cholesterol [cytosol] -> cholesterol [mitochondria] Closed in the default model.

3523. Cholesterol Intracellular Transport
   cholesterol [endoplasmic reticulum] <-> cholesterol [mitochondria]
   Evidence: PMID 12370263, 12770731

3524. MAR01917
   cholesterol [cytosol] <-> cholesterol [lysosome]
   Genes: HDLBP or NPC1

3525. MAR05046
   cholesterol [lysosome] -> cholesterol [mitochondria]
   Genes: STARD3 Closed in the default model.

3526. MAR05045
   cholesterol [lysosome] <-> cholesterol [endoplasmic reticulum]

3527. ATP-Binding Cassette (ABC) Tcdb:3.A.1.204.5
   ATP [endoplasmic reticulum] + cholesterol [endoplasmic reticulum] + H2O [endoplasmic reticulum] -> ADP [endoplasmic reticulum] + cholesterol [extracellular] + H+ [endoplasmic reticulum] + Pi [endoplasmic reticulum]
   Genes: ABCG5 and ABCG8
   Evidence: PMID 15209530 Closed in the default model.

3528. MAR01916
   cholesterol [cytosol] -> cholesterol [Golgi apparatus]
   Genes: HDLBP or NPC1 Closed in the default model.

3529. MAR08661
   ATP [cytosol] + cholesterol [Golgi apparatus] + H2O [cytosol] -> ADP [cytosol] + cholesterol [cytosol] + H+ [cytosol] + Pi [cytosol]
   Genes: ABCA1 Closed in the default model.

3530. MAR01530
   cholesterol [cytosol] -> cholesterol [endoplasmic reticulum] Closed in the default model.

3531. MAR04321
   fructose [cytosol] -> fructose [extracellular]
   Genes: SLC2A9 or SLC2A11 or SLC2A8 or SLC2A5 or SLC2A2 or SLC2A7
   Evidence: PMID 12750891 Closed in the default model.

3532. MAR08872
   fructose [extracellular] + Na+ [extracellular] -> fructose [cytosol] + Na+ [cytosol]
   Genes: SLC5A9 Closed in the default model.

3533. MAR04844, EC 2.3.1.85
   adenosine [cytosol] + inosine [extracellular] <-> adenosine [extracellular] + inosine [cytosol]
   Genes: FASN
   Evidence: PMID 1550832, 8438778

3534. MAR04845
   adenosine [extracellular] + Na+ [extracellular] -> adenosine [cytosol] + Na+ [cytosol]
   Genes: SLC28A2 or SLC28A1 or SLC28A3
   Evidence: PMID 12856181, 10772724 Closed in the default model.

3535. MAR05032
   adenosine [cytosol] -> adenosine [extracellular]
   Genes: SLC29A1 or SLC29A4 or SLC29A2
   Evidence: PMID 12838422, 12006583, 14747464, 16595656, 17187757, 17279066, 7479738 Closed in the default model.

3536. MAR06355
   adenosine [extracellular] + 2 Na+ [extracellular] -> adenosine [cytosol] + 2 Na+ [cytosol]
   Genes: SLC28A3
   Evidence: PMID 12856181 Closed in the default model.

3537. MAR05031
   adenosine [cytosol] -> adenosine [mitochondria]
   Genes: SLC29A1
   Evidence: PMID 12838422, 12006583, 14747464, 16595656, 17187757, 17279066, 7479738 Closed in the default model.

3538. MAR07714
   adenosine [cytosol] -> adenosine [lysosome]
   Genes: SLC29A3 Closed in the default model.

3539. Adenosine Transport Cnt3
   adenosine [extracellular] + H+ [extracellular] <-> adenosine [cytosol] + H+ [cytosol]
   Genes: SLC29A4 or SLC28A3

3540. MAR05042
   inosine [cytosol] -> inosine [extracellular]
   Genes: SLC29A1 or SLC29A2
   Evidence: PMID 12838422, 12006583, 14747464, 16595656, 17187757, 17279066, 7479738 Closed in the default model.

3541. MAR06353
   inosine [extracellular] + Na+ [extracellular] -> inosine [cytosol] + Na+ [cytosol]
   Genes: SLC28A2 or SLC28A3
   Evidence: PMID 12856181, 10772724 Closed in the default model.

3542. Inosine Transport in via Proton Symport, Reversible
   H+ [extracellular] + inosine [extracellular] <-> H+ [cytosol] + inosine [cytosol]
   Genes: SLC28A3

3543. MAR06357
   inosine [extracellular] + 2 Na+ [extracellular] -> inosine [cytosol] + 2 Na+ [cytosol]
   Genes: SLC28A3
   Evidence: PMID 12856181 Closed in the default model.

3544. MAR04861
   inositol [cytosol] <-> inositol [extracellular]
   Genes: SLC2A13
   Evidence: PMID 10785372, 1313850, 1992775, 3085711, 7822436, 8240303

3545. MAR08911
   inositol [extracellular] + Na+ [extracellular] -> inositol [cytosol] + Na+ [cytosol]
   Genes: SLC5A3

3546. MAR04860
   inositol [cytosol] -> inositol [endoplasmic reticulum]
   Evidence: PMID 10785372, 1313850, 1992775, 3085711, 7822436, 8240303 Closed in the default model.

3547. MAR08912
   inositol [extracellular] + 2 Na+ [extracellular] -> inositol [cytosol] + 2 Na+ [cytosol]
   Genes: SLC5A11 or SLC5A3

3548. MAR09611
   H+ [extracellular] + inositol [extracellular] -> H+ [cytosol] + inositol [cytosol]
   Genes: SLC2A13 Closed in the default model.

3549. MAR04958
   ribose [cytosol] <-> ribose [extracellular]
   Evidence: PMID 15234337

3550. Ribose Transport in via Proton Symporter
   H+ [extracellular] + ribose [extracellular] -> H+ [cytosol] + ribose [cytosol]
   Evidence: PMID 15234337 Closed in the default model.

3551. MAR04983
   Na+ [extracellular] + thymidine [extracellular] -> Na+ [cytosol] + thymidine [cytosol]
   Genes: SLC28A1
   Evidence: PMID 12856181, 10772724 Closed in the default model.

3552. MAR05034
   thymidine [cytosol] -> thymidine [extracellular]
   Genes: SLC29A1 or SLC29A2
   Evidence: PMID 12838422, 12006583, 14747464, 16595656, 17187757, 17279066, 7479738 Closed in the default model.

3553. MAR06356
   2 Na+ [extracellular] + thymidine [extracellular] -> 2 Na+ [cytosol] + thymidine [cytosol]
   Genes: SLC28A3
   Evidence: PMID 12856181

3554. MAR05033
   thymidine [cytosol] <-> thymidine [mitochondria]
   Genes: SLC29A1
   Evidence: PMID 12838422, 12006583, 14747464, 16595656, 17187757, 17279066, 7479738

3555. MAR07726
   thymidine [cytosol] -> thymidine [lysosome]
   Genes: SLC29A3 Closed in the default model.

3556. Thymidine Transport in via Proton Symport Reversible
   H+ [extracellular] + thymidine [extracellular] -> H+ [cytosol] + thymidine [cytosol]
   Genes: SLC28A3 Closed in the default model.

3557. MAR04989
   nicotinate [cytosol] -> nicotinate [extracellular]
   Evidence: PMID 17928533 Closed in the default model.

3558. Transport of Nicotinate
   H+ [extracellular] + nicotinate [extracellular] -> H+ [cytosol] + nicotinate [cytosol]
   Genes: SLC22A13
   Evidence: PMID 18411268, 15728713 Closed in the default model.

3559. Nicotinate Transport by Smct1
   Na+ [extracellular] + nicotinate [extracellular] <-> Na+ [cytosol] + nicotinate [cytosol]
   Genes: SLC5A8

3560. MAR04992
   creatine [cytosol] <-> creatine [extracellular]
   Genes: SLC6A8
   Evidence: PMID 11165387, 12110547, 12145274, 15918910, 3896131, 9386672

3561. MAR08429
   creatine [extracellular] + 2 Na+ [extracellular] -> creatine [cytosol] + 2 Na+ [cytosol]
   Genes: SLC6A8 Closed in the default model.

3562. MAR08428
   creatine [cytosol] -> creatine [mitochondria] Closed in the default model.

3563. MAR05003
   cytidine [cytosol] <-> cytidine [extracellular]
   Genes: SLC29A1 or SLC29A2
   Evidence: PMID 12838422, 12006583, 14747464, 16595656, 17187757, 17279066, 7479738

3564. MAR05038
   cytidine [extracellular] + Na+ [extracellular] -> cytidine [cytosol] + Na+ [cytosol]
   Genes: SLC28A1
   Evidence: PMID 12856181, 10772724 Closed in the default model.

3565. MAR07723
   cytidine [cytosol] -> cytidine [mitochondria]
   Genes: SLC29A1 Closed in the default model.

3566. MAR08447
   cytidine [cytosol] -> cytidine [nucleus] Closed in the default model.

3567. MAR07722
   cytidine [cytosol] -> cytidine [lysosome]
   Genes: SLC29A3 Closed in the default model.

3568. MAR06361
   cytidine [extracellular] + 2 Na+ [extracellular] -> cytidine [cytosol] + 2 Na+ [cytosol]
   Genes: SLC28A3
   Evidence: PMID 12856181 Closed in the default model.

3569. Cytidine Transport in via Proton Symport, Reversible
   cytidine [extracellular] + H+ [extracellular] -> cytidine [cytosol] + H+ [cytosol]
   Genes: SLC28A3 Closed in the default model.

3570. MAR05008
   deoxyuridine [cytosol] <-> deoxyuridine [extracellular]
   Genes: SLC29A1 or SLC29A2
   Evidence: PMID 12838422, 12006583, 14747464, 16595656, 17187757, 17279066, 7479738